diacylglycerol synthesis, chloroplast in Arabidopsis thaliana
Subsystem of Model Exported from COBRA Toolbox (emilpaulitz/PCM), a genome-scale metabolic model of Arabidopsis thaliana. It holds 3 reactions.

1. phosphatic acid phosphatase (PAP_h1), EC 3.1.3.4
   H2O, water [chloroplast] + [GP1001] PA(16:0/16:0) [chloroplastMembrane] => Orthophosphate [chloroplast] + [GL0201] DG(16:0/16:0) [chloroplastMembrane]
   Evidence: PMID 17652095

2. phosphatic acid phosphatase (PAP_h3), EC 3.1.3.4
   H2O, water [chloroplast] + [GP1001] PA(16:0/18:2(9Z,12Z)), eukaryotic [chloroplastMembrane] => Orthophosphate [chloroplast] + [GL0201] DG(16:0/18:2(9Z,12Z)), eukaryotic [chloroplastMembrane]
   Evidence: PMID 17652095

3. phosphatic acid phosphatase (PAP_h4), EC 3.1.3.4
   H2O, water [chloroplast] + [GP1001] PA(18:2(9Z,12Z)/18:2(9Z,12Z)) [chloroplastMembrane] => Orthophosphate [chloroplast] + [GL0201] DG(18:2(9Z,12Z)/18:2(9Z,12Z)) [chloroplastMembrane]
   Evidence: PMID 17652095